Thiamine metabolism in Lactobacillus acidophilus 30SC
Subsystem of Lactobacillus acidophilus 30SC (Tjmoutinho/Lactobacillus), a genome-scale metabolic model of Lactobacillus acidophilus 30SC. It holds 6 reactions and 5 genes.
The model file names no subsystems; reactions are grouped by the subsystem or pathway that their identifiers have in BiGG, VMH, KEGG or MetaCyc, so a group may be only a fragment of its pathway.

- ATP + Thiamin ⇌ AMP + TPP + H+ in the cytosol. ATP:thiamine diphosphotransferase (EC 2.7.6.2), encoded by 891391_._3_._peg_._1445.
- ATP + H+ + Thiamine phosphate ⇌ ADP + TPP in the cytosol. ATP:thiamin-phosphate phosphotransferase (EC 2.7.4.16), encoded by 891391_._3_._peg_._1231.
- H2O + Thiamin → H+ + Toxopyrimidine + 4-Methyl-5--2-hydroxyethyl-thiazole in the cytosol. Thiamin hydrolase (EC 3.5.99.2), encoded by 891391_._3_._peg_._2060.
- ATP + Toxopyrimidine ⇌ ADP + H+ + 4-Amino-5-phosphomethyl-2-methylpyrimidine in the cytosol. ATP:4-amino-5-hydroxymethyl-2-methylpyrimidine 5-phosphotransferase (EC 2.7.1.49), encoded by 891391_._3_._peg_._2006.
- ATP + H+ + 4-Amino-5-phosphomethyl-2-methylpyrimidine ⇌ ADP + 4-Amino-2-methyl-5-diphosphomethylpyrimidine in the cytosol. ATP:4-amino-2-methyl-5-phosphomethylpyrimidine phosphotransferase (EC 2.7.4.7), encoded by 891391_._3_._peg_._2006.
- Pyruvate + H+ + Glyceraldehyde3-phosphate → CO2 + 1-deoxy-D-xylulose5-phosphate in the cytosol. 1-Deoxy-D-xylulose-5-phosphate pyruvate-lyase (carboxylating) (EC 2.2.1.7), encoded by 891391_._3_._peg_._350.

Genes: 891391_._3_._peg_._2006, 891391_._3_._peg_._1445, 891391_._3_._peg_._2060, 891391_._3_._peg_._350, 891391_._3_._peg_._1231